SRR9274669.asm1 (Gibbons-Lab/2021_microbiome_course_data): Glutamate metabolism
Organism: an organism or community that the file does not name
8 reactions and 15 genes.
The model file names no subsystems; reactions are grouped by the subsystem or pathway that their identifiers have in BiGG, VMH, KEGG or MetaCyc, so a group may be only a fragment of its pathway.

- L-Glutamine + H2O -> L-Glutamate + Ammonium in the periplasm. Glutaminase (EC 1.4.1.13, 1.4.7.1, 3.5.1.2, 3.5.1.38, 4.3.3.6, 6.3.4.2, 6.3.5.2, 6.3.5.4, 6.3.5.5), encoded by k141_28_43 or k141_78_11.
- ATP + L-Glutamate + Ammonium -> ADP + L-Glutamine + H+ + Phosphate in the cytosol. Glutamine synthetase (EC 6.3.1.2), encoded by k141_63_129.
- L-Glutamine + H2O -> L-Glutamate + Ammonium in the cytosol. Glutaminase (EC 1.4.1.13, 1.4.7.1, 3.5.1.2, 3.5.1.38, 4.3.3.6, 6.3.4.2, 6.3.5.2, 6.3.5.4, 6.3.5.5), encoded by k141_131_3 or k141_156_13 or k141_19_19 or k141_28_12 or k141_28_13 or k141_28_37 or k141_78_11.
- L-Glutamate + H+ -> 4-Aminobutanoate + CO2 in the cytosol. Glutamate Decarboxylase (EC 4.1.1.15), encoded by k141_131_2 or k141_92_15.
- L-Glutamate + H2O + Nicotinamide adenine dinucleotide <-> 2-Oxoglutarate + H+ + Nicotinamide adenine dinucleotide - reduced + Ammonium in the cytosol. Glutamate dehydrogenase  NAD (EC 1.4.1.2, 1.4.1.3, 1.4.1.4), encoded by k141_100_6.
- L-Glutamate + H2O + Nicotinamide adenine dinucleotide phosphate <-> 2-Oxoglutarate + H+ + Nicotinamide adenine dinucleotide phosphate - reduced + Ammonium in the cytosol. Glutamate dehydrogenase (NADP) (EC 1.4.1.13, 1.4.1.3, 1.4.1.4), encoded by k141_100_6 or (k141_19_19 and k141_28_16).
- 2-Oxoglutarate + L-Glutamine + H+ + Nicotinamide adenine dinucleotide - reduced -> 2 L-Glutamate + Nicotinamide adenine dinucleotide in the cytosol. Glutamate synthase  NADH2 (EC 1.4.1.14), encoded by k141_19_19 or k141_200_16 or k141_28_16 or (k141_28_16 and k141_28_17).
- 2-Oxoglutarate + L-Glutamine + H+ + Nicotinamide adenine dinucleotide phosphate - reduced -> 2 L-Glutamate + Nicotinamide adenine dinucleotide phosphate in the cytosol. Glutamate synthase (NADPH) (EC 1.4.1.13), encoded by k141_19_19 or k141_200_16 or k141_28_16 or (k141_19_19 and k141_28_16) or (k141_28_16 and k141_28_17).

Genes: k141_63_129, k141_131_2, k141_92_15, k141_100_6, k141_19_19, k141_28_16, k141_131_3, k141_156_13, k141_28_12, k141_28_13, k141_28_37, k141_78_11, k141_28_43, k141_200_16, k141_28_17